One subsystem of GCF_027687515.1 (pascalaldo/bigg_models_data), a genome-scale metabolic model of an organism or community that the file does not name: 3 reactions and 2 genes.
The model file names no subsystems; reactions are grouped by the subsystem or pathway that their identifiers have in BiGG, VMH, KEGG or MetaCyc, so a group may be only a fragment of its pathway.

1. SERDA
   L-Serine -> 2-aminoprop-2-enoate + H2O + H+  (cytosol)
   Genes: CLOINNGCF_027687515_06250

2. APDH
   2-aminoprop-2-enoate + H2O + H+ -> Ammonium + Pyruvate  (cytosol)

3. Serine racemase, EC 5.1.1.10, 5.1.1.18
   L-Serine <-> D-Serine  (cytosol)
   Genes: CLOINNGCF_027687515_14630
   Rhea 10980, 10981; KEGG R00589; MetaNetX MNXR104348

Subsystem: Glycine, serine and threonine metabolism